AGORA2 Helicobacter pylori Shi417, a genome-scale metabolic model of Helicobacter pylori Shi417: subsystems with one or two reactions
Reactions are grouped by the subsystem they have in other AGORA2 strains.

- 2-Dehydro-3-deoxy-L-pentonate -> 2,5-Dioxopentanoate + Water in the cytoplasm. 2-Dehydro-3-deoxy-L-arabinonate hydro-lyase (EC 4.2.1.43), encoded by WP_000659885.1 or HPSH417_RS00210.
- L-gulono-1,4-lactone + Water <-> L-gulonate + proton in the cytoplasm. L-Gulono-1,4-lactone lactonohydrolase, encoded by WP_000173944.1.
Subsystem: Ascorbate and aldarate metabolism

- 2-Hydroxymuconate <-> 4-Oxalocrotonate in the cytoplasm. 4-oxalocrotonate tautomerase (EC 5.3.2.6), encoded by HPSH417_RS04385.
Subsystem: Benzoate degradation

- 2-Oxoglutarate + proton + Nicotinamide adenine dinucleotide - reduced <-> 2-hydroxyglutarate + Nicotinamide adenine dinucleotide in the cytoplasm. 2-hydroxyglutarate dehydrogenase (EC 1.1.99.2), encoded by HPSH417_RS00465 or WP_000285159.1.
Subsystem: Butanoate metabolism

- ATP + Dimethylallyl diphosphate + proton <-> Isopentenyladenosine-5-triphosphate + Diphosphate in the cytoplasm. 2-Isopentenyl-diphosphate:ATP delta2-isopentenyltransferase, encoded by WP_000601394.1 or HPSH417_RS05995.
- ADP + Dimethylallyl diphosphate + proton <-> Isopnetenyladenosine-5-diphosphate + Diphosphate in the cytoplasm. 2-Isopentenyl-diphosphate:ADP delta2-isopentenyltransferase, encoded by HPSH417_RS05995 or WP_000601394.1.
Subsystem: Zeatin biosynthesis

- 3-hydroxypropanoyl-CoA(4-) <-> Water + acryloyl-CoA(4-) in the cytoplasm. 3-Hydroxypropionyl-CoA hydro-lyase, encoded by HPSH417_RS05155 or WP_001124062.1.
Subsystem: Carbon fixation pathways in prokaryotes

- 4-hydroxybenzoate + proton <-> Carbon dioxide + Phenol in the cytoplasm. 4 hydroxybenzoate carboxy lyase phenol forming, encoded by WP_000561117.1.
- Benzamide + Water -> benzoate + Ammonium in the cytoplasm. Acylamide aminohydrolase (EC 3.5.1.4), encoded by HPSH417_RS01445.
Subsystem: Aminobenzoate degradation

- Apigenin 7-O-beta-D-glucoside + UDP-apiose <-> Apigenin 7-O-[beta-D-apiosyl-(1->2)-beta-D-glucoside] + proton + UDP in the cytoplasm. UDP-apiose:apigenin 7-O-beta-D-glucoside 2-O-beta-D-apiofuranosyltransferase, encoded by HPSH417_RS01380.
Subsystem: Plant polysaccharide degradation

- Acetyl-CoA + cortisol <-> Coenzyme A + Hydrocortisone acetate in the cytoplasm. Acetyl-CoA:cortisol O-acetyltransferase, encoded by cysE [WP_000886316.1].
Subsystem: Steroid metabolism

- Adenine + 5-Phospho-alpha-D-ribose 1-diphosphate -> AMP + Diphosphate in the cytoplasm. Adenine Phosphoribosyltransferase (EC 2.4.2.7, 2.4.2.8), encoded by HPSH417_RS02695 or WP_001006117.1.
- Guanine + 5-Phospho-alpha-D-ribose 1-diphosphate -> GMP + Diphosphate in the cytoplasm. Guanine Phosphoribosyltransferase (EC 2.4.2.22, 2.4.2.7, 2.4.2.8), encoded by HPSH417_RS03450.
Subsystem: Nucleotide salvage pathway

- Biuret + Water <-> Allophanate + Ammonium in the cytoplasm. biuret amidohydrolase, encoded by WP_001185795.1 or HPSH417_RS03735.
- Biuret + Water + proton <-> Carbon dioxide + Ammonium + Urea in the cytoplasm. Biuret amidohydrolase, encoded by WP_001185795.1 or HPSH417_RS03735.
Subsystem: Atrazine degradation

- Benzamide [extracellular] <-> Benzamide [periplasm]. Benzamide diffusion extracellular to periplasm, no gene assigned.
Subsystem: Transport, extracellular

- (3S)-Citryl-CoA <-> Acetyl-CoA + proton + Oxaloacetate in the cytoplasm. (3S)-citryl-CoA oxaloacetate-lyase (acetyl-CoA-forming), encoded by WP_000182683.1.
Subsystem: C5-branched dibasic acid metabolism

- 2 Ferrocytochrome C + Hydrogen peroxide + 2 proton -> 2 Ferricytochrome c + 2 Water in the cytoplasm. Cytochrome c peroxidase (EC 1.11.1.5), encoded by WP_000881230.1.
- Water + Diphosphate -> proton + 2 hydrogenphosphate in the cytoplasm. Inorganic Diphosphatase (EC 3.6.1.1), encoded by ppa [WP_001047362.1] or HPSH417_RS02935.
Subsystem: Oxidative phosphorylation

- (R)-5-Diphosphomevalonate + ATP -> ADP + Carbon dioxide + Isopentenyl diphosphate + hydrogenphosphate in the cytoplasm. Diphosphomevalonate Decarboxylase, Cytosol, encoded by WP_000576194.1.
- Farnesyl diphosphate <-> alpha-Farnesene + Diphosphate in the cytoplasm. (2E,6E)-farnesyl-diphosphate diphosphate-lyase(alpha-farnesene-forming), encoded by WP_001094049.1 or HPSH417_RS03145.
Subsystem: Squalene and cholesterol synthesis

- L-Glutamyl-tRNA(Glu) + proton + Nicotinamide adenine dinucleotide phosphate - reduced -> L-Glutamate 1-semialdehyde + Nicotinamide adenine dinucleotide phosphate + tRNA (Glu) in the cytoplasm. glutamyl-tRNA reductase (EC 1.2.1.70), encoded by WP_000418275.1 or HPSH417_RS01165.
- ATP + L-glutamate + tRNA (Glu) -> AMP + L-Glutamyl-tRNA(Glu) + Diphosphate in the cytoplasm. Glutamyl-tRNA synthetase (EC 6.1.1.17), encoded by HPSH417_RS02225.
Subsystem: tRNA Charging

- glycolate + O2 -> glyoxylate + Hydrogen peroxide in the cytoplasm. Glycolate oxidase (EC 1.1.3.15), encoded by HPSH417_RS02375.
- O2 + (S)-2-Hydroxy acid <-> 2-Oxocarboxylate + Hydrogen peroxide in the cytoplasm. (S)-2-Hydroxy-acid:oxygen 2-oxidoreductase, encoded by HPSH417_RS02375.
Subsystem: Glyoxylate and dicarboxylate metabolism

- Water + Nicotinamide adenine dinucleotide + trans-Citral <-> Geranic acid + 2 proton + Nicotinamide adenine dinucleotide - reduced in the cytoplasm. geranial:NAD+ oxidoreductase, encoded by HPSH417_RS05755 or WP_000860954.1.
Subsystem: Geraniol degradation

- Water + sphingomyelin betaine -> choline phosphate(1-) + N-acylsphingosine + proton in the cytoplasm. Sphingomyelin Phosphodiesterase (EC 3.1.4.12), encoded by HPSH417_RS00505 or WP_000737579.1.
Subsystem: Sphingolipid metabolism

- Water + Indole-3-acetamide -> indole-3-acetate + Ammonium in the cytoplasm. iad[c] amidohydrolase (EC 3.5.1.4), encoded by HPSH417_RS01445.
- 4-Imidazolone-5-propanoate + Water -> N-Formimidoyl-L-glutamate + proton in the cytoplasm. Imidazolonepropionase (EC 3.5.2.7), encoded by WP_000604415.1 or HPSH417_RS07595.
Subsystem: Histidine metabolism

- L-cysteate(1-) + proton -> Carbon dioxide + Taurine in the cytoplasm. 3-Sulfoalanine Carboxy-Lyase (EC 4.1.1.15, 4.1.1.29), encoded by HPSH417_RS04805 or WP_001158612.1.
- L-arginine + Taurine <-> Ornithine + Taurocyamine in the cytoplasm. L-arginine:taurine amidinotransferase, encoded by WP_001155053.1 or HPSH417_RS07220.
Subsystem: Taurine and hypotaurine metabolism

- Protein serine <-> [Protein]-D-serine in the cytoplasm. [Protein]-L-serine epimerase, encoded by WP_000690302.1 or HPSH417_RS02580.
- ATP + Protein histidine -> ADP + proton + Protein N-pros-phosphohistidine in the cytoplasm. ATP:protein-L-histidine N(pi)-phosphotransferase, encoded by WP_000404851.1 or HPSH417_RS04290.
Subsystem: Histone phosphorylation

- cis-2-Methyl-5-isopropylhexa-2,5-dienal + Water + Nicotinamide adenine dinucleotide <-> cis-2-Methyl-5-isopropylhexa-2,5-dienoic acid + 2 proton + Nicotinamide adenine dinucleotide - reduced in the cytoplasm. cis-2-Methyl-5-isopropylhexa-2,5-dienal dehydrogenase, encoded by WP_000860954.1 or HPSH417_RS05755.
- Water + Nicotinamide adenine dinucleotide + trans-2-Methyl-5-isopropylhexa-2,5-dienal <-> 2 proton + Nicotinamide adenine dinucleotide - reduced + trans-2-Methyl-5-isopropylhexa-2,5-dienoic acid in the cytoplasm. trans-2-Methyl-5-isopropylhexa-2,5-dienal dehydrogenase, encoded by WP_000860954.1 or HPSH417_RS05755.
Subsystem: Limonene and pinene degradation

- 2-Methylnaphthalene + Fumarate -> Naphthyl-2-methyl-succinic acid in the cytoplasm. Spore photoproduct lyase (EC 4.1.99.-), encoded by WP_000601468.1.
Subsystem: Naphthalene degradation

- (Z)-Phenylacetaldehyde oxime <-> Benzyl cyanide + Water in the cytoplasm. (Z)-phenylacetaldehyde-oxime hydro-lyase, encoded by HPSH417_RS04480 or WP_000918003.1.
Subsystem: Cyanoamino acid metabolism

- 2 Sucrose <-> 1F-beta-D-Fructosylsucrose + D-glucose in the cytoplasm. Sucrose:sucrose 1F-beta-D-fructosyltransferase, encoded by WP_000559489.1.
Subsystem: Starch and sucrose metabolism

- S-Adenosyl-L-methionine + Phospholipid olefinic fatty acid <-> S-Adenosyl-L-homocysteine + proton + Phospholipid methylene fatty acid in the cytoplasm. S-Adenosyl-L-methionine:unsaturated-phospholipid methyltransferase, encoded by HPSH417_RS07160.
Subsystem: Isoquinoline alkaloid biosynthesis

- Water + Peptide-L-methionine + Oxidized thioredoxin <-> Peptide-L-methionine (R)-S-oxide + Reduced thioredoxin in the cytoplasm. Peptide-methionine thioredoxin-disulfide S-oxidoreductase, encoded by WP_000866550.1 or HPSH417_RS01090.
Subsystem: Others

- Isocitrate + Nicotinamide adenine dinucleotide phosphate <-> oxalatosuccinate(3-) + proton + Nicotinamide adenine dinucleotide phosphate - reduced in the cytoplasm. Isocitrate:NADP+ Oxidoreductase (Decarboxylating) Ec:1.1.1.42, encoded by HPSH417_RS00135.
- oxalatosuccinate(3-) + proton -> 2-Oxoglutarate + Carbon dioxide in the cytoplasm. Oxalosuccinate:NADP+ Oxidoreductase (Decarboxylating) Ec:1.1.1.42, encoded by HPSH417_RS00135.
Subsystem: Unassigned

- N-[(R)-pantothenoyl]-L-cysteinate + ATP <-> N-((R)-4-Phosphopantothenoyl)-L-cysteine + ADP + proton in the cytoplasm. ATP:Pantothenate 4-Phosphotransferase (EC 2.7.1.33), encoded by WP_041199209.1.
Subsystem: CoA catabolism

- Nicotinamide adenine dinucleotide + 5beta-cholestane-3alpha,7alpha,26-triol <-> proton + Nicotinamide adenine dinucleotide - reduced + 3alpha,7alpha-dihydroxy-5beta-cholestan-26-al in the cytoplasm. Alcohol Dehydrogenase Bile Acid Biosynthesis, encoded by HPSH417_RS05175.
Subsystem: Bile acid synthesis